Pathway: Fructose and mannose metabolism - Acinetobacter sp. NyZ410
KEGG pathway acny00051
Organism: Acinetobacter sp. NyZ410 (Prokaryotes > Bacteria > other Gammaproteobacteria > Acinetobacter)
The steps and any description are KEGG's general ones. This genome's genes are matched to them by orthology.
Only part of this genome's gene assignments is listed here.
Class: Metabolism > Carbohydrate metabolism

## Reactions
- D-Glyceraldehyde 3-phosphate <=> Glycerone phosphate (R01015, EC 5.3.1.1). Catalysed by triosephosphate isomerase (TIM): tpiA (MTO68_01600).
